626522.3 (emmamglass/bacterialvaginosis_interactions): Reactions with no subsystem
Organism: Alloprevotella tannerae ATCC 51259
104 reactions and 79 genes.
Identifiers like ngl:RG1141_CH40130 are KEGG genes, often of other species, which seem to stand in for this genome's matching genes.

1. ATP:N-acetyl-D-glucosamine 1-phosphotransferase (rxn15882_c), EC 2.7.1.162
   ATP + N-Acetyl-beta-D-glucosamine ⇌ ADP + H+ + 2-acetamido-2-deoxy-1-O-phosphonato-alpha-D-glucopyranose  (cytosol)
   Genes: ngl:RG1141_CH40130 or peo:AS203_04965

2. Pled (rxn26310_c), EC 2.7.7.65
   2 GTP ⇌ cdiGMP + 2 PPi + 2 H+  (cytosol)
   Genes: acaa:ACAN_0617 or gsb:GSUB_10625 or hyo:NNO_1164 or tjr:TherJR_1765

3. Phosphodiesterase (Misleading) (rxn26073_c), EC 3.1.4.52
   H2O + cdiGMP ⇌ 5'-Phosphoguanylyl(3'->5')guanosine + H+  (cytosol)
   Genes: vqi:CCZ37_04540

4. 3'(2'),5'-BISPHOSPHATE-NUCLEOTIDASE-RXN (rxn32810_c), EC 3.1.3.7
   Adenosine 3-5-bisphosphate + H2O → Phosphate + AMP  (cytosol)
   Genes: kst:KSMBR1_2007 or pru:PRU_0302 or bcae:A4V03_06630 or dal:Dalk_2742

5. ATP:adenylylsulfate 3'-phosphotransferase (rxn03372_c), EC 2.7.1.25
   Adenylylselenate + ATP ⇌ 3'-Phosphoadenylylselenate + ADP + H+  (cytosol)
   Genes: cdq:BOQ54_18705 or cad:Curi_c25190 or bdo:EL88_21510 or rpe:RPE_1761 or gur:Gura_3828 or aar:Acear_2132 or sno:Snov_3279 or bbt:BBta_6984

6. B-Galactosidase (rxn29965_c), EC 3.2.1.108, 3.2.1.23
   D-Glucose + Galactose → LACT + H2O  (cytosol)
   Genes: alq:C7Y71_005080 or fls:GLV81_10835 or btho:Btheta7330_03323 or alus:STSP2_02529

7. CTP:tRNA cytidylyltransferase (rxn16221_c), EC 2.7.7.72
   tRNA with a 3' cytidine + CTP ⇌ tRNA with a 3' CC + PPi + H+  (cytosol)
   Genes: xop:PXO_04446 or gfo:GFO_2283

8. ATP:tRNA adenylyltransferase (rxn16223_c), EC 2.7.7.72
   tRNA with a 3' CC + ATP ⇌ tRNA with a 3' CCA end + PPi + H+  (cytosol)
   Genes: xop:PXO_04446 or gfo:GFO_2283

9. N-Acetylmuramoyl-Ala amidohydrolase (rxn02875_c), EC 3.5.1.28
   N-Acetylmuramoyl-Ala + H2O ⇌ N-Acetyl-D-muramoate + L-Alanine  (cytosol)
   Genes: srq:SR187_6300 or alq:C7Y71_010670 or rst:ATY39_07855 or kzo:NCTC404_02059 or bcb:BCB4264_A5357 or lys:LBYS11_15145 or asb:RATSFB_0177 or roc:HF520_02550 or bmet:BMMGA3_02310 or ocb:CV093_18635

10. aminopeptidase (ala-his) (rxn30239_c)
   L-ala-L-his + H2O ⇌ L-Alanine + L-Histidine  (cytosol)

11. Protein biosynthesis (protein_rxn)
   0.25 L-Proline + 0.05 L-Tryptophan + 0.5 L-Alanine + 0.25 L-Arginine + 0.5 L-Asparagine + 0.5 L-Aspartate + 0.05 L-Cysteine + 0.25 L-Glutamine + 0.5 L-Glutamate + 0.5 Glycine + 0.05 L-Histidine + 0.5 L-Isoleucine + 0.5 L-Leucine + 0.5 L-Lysine + 0.25 L-Methionine + 0.5 L-Phenylalanine + 0.5 L-Serine + 0.5 L-Threonine + 0.25 L-Tyrosine + 0.5 L-Valine + H2O + 20 ATP → Protein biosynthesis + 20 ADP + 20 Phosphate  (cytosol)

12. Biomass Reaction (biomass_GmPos)
   0.4 Protein biosynthesis + 0.15 RNA transcription + 0.05 DNA replication + 0.05 Lipid + 0.2 Cell Wall polymer + 0.2 Cofactor Pool + 20 H2O + 20 ATP → Biomass + 20 ADP + 20 Phosphate  (cytosol)

13. aminopeptidase (ala-leu) (rxn30240_c)
   L-ala-L-leu + H2O ⇌ L-Alanine + L-Leucine  (cytosol)

14. tRNA-guanine:queuine tRNA-ribosyltransferase (rxn06485_c), EC 2.4.2.29
   Base Q + tRNA guanine ⇌ tRNA queuine + Guanine  (cytosol)
   Genes: psf:PSE_3210 or alq:C7Y71_001560

15. Cytochrome C Oxidase (rxn33884_c), EC 1.7.2.1, 1.9.3.1
   4 Cytochrome c2+ + O2 + 4 H+ ⇌ 4 Cytochrome c3+ + 2 H2O  (cytosol)
   Genes: hhy:Halhy_4875

16. Fructokinase (rxn33497_c), EC 2.7.1.1, 2.7.1.4
   ATP + D-Fructose ⇌ D-fructose-6-phosphate + ADP + H+  (cytosol)
   Genes: aok:A3BBH6_15910 or bme:BMEI1779

17. dTDPglucose 4-epimerase (rxn32605_c), EC 5.1.3.2
   dTDPglucose ⇌ dTDP-galactose  (cytosol)
   Genes: alq:C7Y71_001545 or pbt:ING2E5B_1901 or mtu:Rv0806c

18. 4-amino-4-deoxy-alpha-L-arabinopyranosyl ditrans,octacis-undecaprenyl phosphate:KDO2-lipid A 4-amino-4-deoxy-alpha-L-arabinopyranosyltransferase (rxn16623_c), EC 2.4.2.43
   kdo2-lipid a + Undecaprenyl phosphate alpha-L-Ara4N ⇌ alpha-Kdo-(2->4)-alpha-Kdo-(2->6)-[4-P-L-Ara4N]-lipid A + (2Z,6Z,10Z,14Z,18Z,22Z,26Z,30Z,34E,38E)-3,7,11,15,19,23,27,31,35,39,43-undecamethyltetratetraconta-2,6,10,14,18,22,26,30,34,38,42-undecaen-1-yl phosphate  (cytosol)
   Genes: tgr:Tgr7_3093

19. UDP-glucose:ditrans,octacis-undecaprenyl-phosphate glucose phosphotransferase (rxn16485_c), EC 2.7.8.31
   (2Z,6Z,10Z,14Z,18Z,22Z,26Z,30Z,34E,38E)-3,7,11,15,19,23,27,31,35,39,43-undecamethyltetratetraconta-2,6,10,14,18,22,26,30,34,38,42-undecaen-1-yl phosphate + UDP-glucose ⇌ alpha-D-Glucopyranosyl-diphospho-ditrans,octacis-undecaprenol + UMP  (cytosol)
   Genes: pbor:BSF38_00473 or psd:DSC_07625

20. UDP-sugar hydrolase (rxn30070_c)
   H2O + UDP-2,3-bis(3-hydroxytetradecanoyl)glucosamine ⇌ 2,3-Bis(3-hydroxytetradecanoyl)-beta-D-glucosaminyl 1-phosphate + H+ + UMP  (cytosol)

21. Lipid A disaccaride synthase (rxn30036_c), EC 2.4.1.182
   2,3-Bis(3-hydroxytetradecanoyl)-beta-D-glucosaminyl 1-phosphate + UDP-2,3-bis(3-hydroxytetradecanoyl)glucosamine ⇌ UDP + H+ + Lipid A disaccharide  (cytosol)

22. Undecaprenyl Phosphate-Alpha-L-Ara4N Transferase (rxn22826_c), EC 2.4.2.43
   Lipid IV(A) + Undecaprenyl phosphate alpha-L-Ara4N ⇌ Lipid IIA + (2Z,6Z,10Z,14Z,18Z,22Z,26Z,30Z,34E,38E)-3,7,11,15,19,23,27,31,35,39,43-undecamethyltetratetraconta-2,6,10,14,18,22,26,30,34,38,42-undecaen-1-yl phosphate  (cytosol)
   Genes: tgr:Tgr7_3093

23. Undecaprenyl Phosphate-Alpha-L-Ara4N Transferase (rxn22827_c), EC 2.4.2.43
   kdo2-lipid iva + Undecaprenyl phosphate alpha-L-Ara4N ⇌ 4'-alpha-L-Ara4N-alpha-KDO-(2->4)-alpha-KDO-(2->6)-lipid IVA + (2Z,6Z,10Z,14Z,18Z,22Z,26Z,30Z,34E,38E)-3,7,11,15,19,23,27,31,35,39,43-undecamethyltetratetraconta-2,6,10,14,18,22,26,30,34,38,42-undecaen-1-yl phosphate  (cytosol)
   Genes: tgr:Tgr7_3093

24. Citrate Oxaloacetate-Lyase (Forming Acetate From The Pro-S Carboxymethyl Group Of Citrate) (rxn00265_c), EC 4.1.3.6
   Citrate ⇌ Acetate + Oxaloacetate  (cytosol)
   Genes: sik:K710_0374 or capr:EQM14_02665 or phar:NCTC13077_00137

25. Acetate:citrate-(pro-3S)-lyase(thiol-form) ligase (AMP-forming) (rxn06694_c), EC 6.2.1.22
   Citrate (pro-3S)-lyase (thiol form) + ATP + Acetate ⇌ Citrate (pro-3S)-lyase (acetyl form) + PPi + AMP + H+  (cytosol)
   Genes: srr:SerAS9_3295

26. O3-Acetyl-L-serine acetate-lyase (adding hydrogen sulfide) (rxn33241_c), EC 2.5.1.47, 2.5.1.49
   H2S2O3 + O-Acetyl-L-serine + trdrd ⇌ Acetate + H+ + Sulfite + L-Cysteine + trdox  (cytosol)
   Genes: pfla:Pflav_073950

27. Hydrogen Sulfide Nadp Oxidoreductase (rxn31408_c)
   3 H2O + NADP + H2S ⇌ NADPH + 5 H+ + Sulfite  (cytosol)
   Genes: rpc:RPC_0660 or adp:NCTC12871_00540

28. Purine-Nucleoside:Phosphate Ribosyltransferase (rxn01684_c), EC 2.4.2.1
   Purine + Ribose 1-phosphate → Nebularine + Phosphate  (cytosol)
   Genes: alq:C7Y71_005190

29. 2-oxoglutarate synthase (rxn31312_c), EC 1.2.7.3
   Succinyl-CoA + CO2 + H+ + Reducedferredoxin ⇌ CoA + 2-Oxoglutarate + Oxidizedferredoxin  (cytosol)
   Genes: alq:C7Y71_011785 or bvu:BVU_2314 or alq:C7Y71_011770 or btho:Btheta7330_03048

30. (FeFe)-hydrogenase (rxn35454_c), EC 1.12.7.2, 1.12.99.-
   2 H+ + 2 Reducedferredoxin ⇌ H2 + 2 Oxidizedferredoxin  (cytosol)
   Genes: atm:ANT_22050 or vai:BU251_04515

31. rxn41598_c, EC 1.18.6.2
   12 Reduced-ferredoxins + 40 H2O + 40 ATP + N2 ⇌ 12 Oxidized-ferredoxins + 40 ADP + 40 Phosphate + 2 NH3 + 26 H+ + 3 H2  (cytosol)

32. [enzyme]-S-sulfanylcysteine:tRNA-uridine sulfurtransferase(ATP-hydrolysing) (rxn14132_c), EC 2.8.1.4
   tRNA uridine + C15812 + ATP ⇌ tRNA containing s2U + C15811 + PPi + AMP  (cytosol)
   Genes: bis:DXK01_020270

33. R05617_c (rxn31476_c)
   14 Farnesylfarnesylgeraniol + 37 1-4-Dihydroxy-2-naphthoate ⇌ 47 2dmmq7 + 27 CO2 + 14 PPi + 135 H+  (cytosol)
   Genes: alq:C7Y71_005820

34. Dihydrolipoamide Dehydrogenase (rxn38078_c), EC 1.8.1.4
   Dihydrolipoamide + NAD ⇌ NADH + H+ + Lipoamide  (cytosol)
   Genes: alq:C7Y71_001015

35. 3-Methyl-2-Oxobutanoate:Lipoamide Oxidoreductase(Decarboxylating And Acceptor-2-Methylpropanoylating) (rxn30541_c), EC 1.2.4.4
   Lipoamide + H+ + 3-Methyl-2-oxobutanoate → S-(2-Methylpropionyl)-dihydrolipoamide + CO2  (cytosol)
   Genes: sta:STHERM_c19760 or vbs:EGM51_15505

36. 2-oxoisovalerate dehydrogenase, putative / 3-methyl-2-oxobutanoate dehydrogenase, putative / branched-chain alpha-keto acid dehydrogenase E1 alpha subunit, putative (rxn31250_c), EC 1.2.4.4
   2-Oxo-3-methylvalerate + H+ + Lipoamide ⇌ S-(2-Methylbutanoyl)-dihydrolipoamide + CO2  (cytosol)
   Genes: sta:STHERM_c19760 or vbs:EGM51_15505

37. Protein N6 Octanoyl Lysine Sulfur Sulfurtransferase (rxn31528_c)
   2 S + Protein N6-(octanoyl)lysine + S-Adenosyl-L-methionine ⇌ L-Methionine + 5'-Deoxyadenosine + H+ + Protein N6-(lipoyl)lysine  (cytosol)
   Genes: peo:AS203_11490

38. aminopeptidase (gly-met) (rxn30244_c)
   gly-L-met + H2O ⇌ Glycine + L-Methionine  (cytosol)

39. aminopeptidase (gly-asn) (rxn30245_c)
   gly-L-asn + H2O ⇌ Glycine + L-Asparagine  (cytosol)

40. 4-(phosphonooxy)threonine:NAD oxidoreductase (rxn11663_c), EC 1.1.1.262
   NAD + 4-(Phosphonooxy)-threonine → NADH + CO2 + 3-Amino-2-oxopropyl phosphate  (cytosol)
   Genes: bth:BT_4374 or rhj:HZY79_12550

41. Monocarboxylic acid amide amidohydrolase (rxn06522_c), EC 3.5.1.4
   Monocarboxylic acid amide + H2O ⇌ NH3 + Carboxylic acid  (cytosol)
   Genes: lagg:B0E33_10030

42. Aconitate Hydratase, Glyoxysome (rxn35518_c), EC 4.2.1.3
   Citrate ⇌ Isocitrate  (cytosol)
   Genes: obj:EIO64_03340

43. Alpha-Amylase, Amy3, Putative / 1,4-Alpha-D-Glucan Glucanohydrolase, Putative (rxn31228_c), EC 3.2.1.1
   Starch ⇌ Dextrin  (cytosol)
   Genes: alq:C7Y71_001305 or pro:HMPREF0669_00343

44. Atp:L-Selenomethione S-Adenosyltransferase (rxn03264_c), EC 2.5.1.6
   H2O + ATP + Selenomethionine ⇌ Se-Adenosylselenomethionine + Phosphate + PPi + H+  (cytosol)
   Genes: alq:C7Y71_006310 or pfus:ADJ77_10425

45. UDP-N-acetyl-D-glucosamine:protein-O-beta-N-acetyl-D-glucosaminyl transferase (rxn16520_c), EC 2.4.1.255
   [Protein]-L-serine + UDP-N-acetylglucosamine ⇌ [Protein]-3-O-(N-acetyl-D-glucosaminyl)-L-serine + UDP  (cytosol)
   Genes: mana:MAMMFC1_02625 or boh:AKI39_10420

46. Udp-N-Acetyl-D-Galactosamine:D-Glucuronyl-N-Acetyl-1,3-Beta-D-Galactosaminylproteoglycan Beta-1,4-N-Acetylgalactosaminyltransferase (rxn06741_c), EC 2.4.1.175
   D-Glucuronyl-N-acetyl-1,3-beta-D-galactosaminylproteoglycan + UDP-N-acetyl-D-galactosamine ⇌ N-Acetyl-beta-D-galactosaminyl-1,4-beta-D-glucuronyl-N-acetyl-1,3- beta-D-galactosaminylproteoglycan + UDP  (cytosol)
   Genes: this:HZT40_01845

47. Udp Glucose Nad 6 Oxidoreductase (rxn31394_c)
   H2O + NAD + UDP-glucose → NADH + 4 H+ + UDPglucuronate  (cytosol)
   Genes: bxy:BXY_03150

48. Alpha-D-Glucuronate:N-Acetyl-Beta-D-Galactosaminyl-(1->4)-Beta-D-Glucuronosyl-Proteoglycan 3-Beta-Glucuronosyltransferase (rxn07241_c), EC 2.4.1.226
   N-Acetyl-beta-D-galactosaminyl-(1->4)-beta-D- glucuronosylproteoglycan + UDPglucuronate ⇌ beta-D-Glucuronosyl-(1->3)-N-acetyl-beta-D-galactosaminyl-(1->4)- beta-D-glucuronosylproteoglycan + UDP  (cytosol)
   Genes: this:HZT40_01845

49. Nicotinate Nucleotide Pyrophosphate Phosphoribosyltransferase Carboxylating (rxn31437_c)
   H+ + 5 PRPP + 3 Quinolinate → 6 PPi + 13 CO + 3 Nicotinate ribonucleotide  (cytosol)
   Genes: alq:C7Y71_001935

50. rxn47401_c
   GTP + H+ + dTMP ⇌ GDP + dTDP  (cytosol)

51. diacylglycerol kinase (n-C16:0) (rxn34879_c), EC 2.7.1.107
   1,2-Diacyl-sn-glycerol dihexadecanoyl + ATP ⇌ 1,2-dihexadecanoyl-sn-glycerol 3-phosphate + ADP  (cytosol)

52. Phospholipase A1 (phosphatidate, n-C16:0) (periplasm) (rxn09126_c), EC 3.1.1.32
   H2O + 1,2-dihexadecanoyl-sn-glycerol 3-phosphate ⇌ H+ + Palmitate + 2-hexadecanoyl-sn-glycerol 3-phosphate  (cytosol)

53. Lysophospholipase L2 (2-acylglycerophosphotidate, n-C16:0) (rxn08820_c), EC 3.1.1.5
   2-hexadecanoyl-sn-glycerol 3-phosphate + H2O ⇌ 2 H+ + Glycerol-3-phosphate + Palmitate  (cytosol)

54. myristoyl-glycerol-3-phosphate O-acyltransferase (rxn10203_c), EC 2.3.1.15
   Glycerol-3-phosphate + Myristoyl-CoA ⇌ 1-tetradecanoyl-sn-glycerol 3-phosphate + CoA  (cytosol)

55. myristoyl-1-acylglycerol-3-phosphate O-acyltransferase (rxn10212_c), EC 2.3.1.51
   H+ + Myristoyl-CoA + 1-tetradecanoyl-sn-glycerol 3-phosphate ⇌ CoA + 1,2-ditetradecanoyl-sn-glycerol 3-phosphate  (cytosol)

56. CDP-Diacylglycerol pyrophostatase (n-C14:0) (rxn08200_c), EC 3.6.1.26
   CDP-1,2-ditetradecanoylglycerol + H2O ⇌ 1,2-ditetradecanoyl-sn-glycerol 3-phosphate + CMP + H+  (cytosol)

57. diacylglycerol kinase (n-C14:0) (rxn08295_c), EC 2.7.1.107
   1,2-Diacyl-sn-glycerol ditetradecanoyl + ATP ⇌ ADP + 1,2-ditetradecanoyl-sn-glycerol 3-phosphate  (cytosol)

58. Phosphatidylglycerol synthase (n-C14:0) (rxn09109_c), EC 2.7.8.5
   Glycerol-3-phosphate + CDP-1,2-ditetradecanoylglycerol ⇌ CMP + Phosphatidylglycerophosphate ditetradecanoyl  (cytosol)

59. phosphatidylglycerol phosphate phosphatase (n-C14:0) (rxn09102_c), EC 3.1.3.27
   Phosphatidylglycerophosphate ditetradecanoyl + H2O ⇌ Phosphatidylglycerol ditetradecanoyl + Phosphate + H+  (cytosol)

60. Phospholipase A1 (phosphatidylglycerol, n-C14:0) (periplasm) (rxn09138_c), EC 3.1.1.32
   H2O + Phosphatidylglycerol ditetradecanoyl ⇌ H+ + Myristic acid + 2-Acyl-sn-glycero-3-phosphoglycerol tetradecanoyl  (cytosol)

61. Lysophospholipase L2 (2-acylglycerophosphoglycerol, n-C14:0) (rxn08846_c), EC 3.1.1.5
   2-Acyl-sn-glycero-3-phosphoglycerol tetradecanoyl + H2O ⇌ H+ + Glycerophosphoglycerol + Myristic acid  (cytosol)

62. Lysophospholipase L2 (2-acylglycerophosphoglycerol, n-C18:0) (rxn08850_c), EC 3.1.1.5
   H2O + 2-Acyl-sn-glycero-3-phosphoglycerol octadecanoyl ⇌ Glycerophosphoglycerol + H+ + ocdca  (cytosol)

63. Phospholipase A1 (phosphatidylglycerol, n-C18:0) (periplasm) (rxn09142_c), EC 3.1.1.32
   Phosphatidylglycerol dioctadecanoyl + H2O ⇌ 2-Acyl-sn-glycero-3-phosphoglycerol octadecanoyl + H+ + ocdca  (cytosol)

64. Lysophospholipase L2 (2-acylglycerophosphoglycerol, n-C16:0) (rxn08848_c), EC 3.1.1.5
   H2O + 2-Acyl-sn-glycero-3-phosphoglycerol hexadecanoyl ⇌ H+ + Palmitate + Glycerophosphoglycerol  (cytosol)

65. fatty acid synthase (n-C18:1) (rxn10667_c)
   3 NADPH + O2 + 4 H+ + Malonyl-CoA + Palmitate ⇌ 3 H2O + 3 NADP + CoA + CO2 + octadecenoate  (cytosol)

66. b-ketoacyl synthetase (n-C18:1) (rxn10030_c)
   15 NADPH + Acetyl-CoA + 22 H+ + 8 Malonyl-CoA ⇌ octadecenoate + 7 H2O + 15 NADP + 9 CoA + 8 CO2  (cytosol)

67. fatty-acid--CoA ligase (octadecenoate) (rxn09448_c)
   ATP + CoA + octadecenoate ⇌ PPi + AMP + Octadecenoyl-CoA  (cytosol)

68. Fatty acid oxidation (double bond on even num. carbon), peroxisomal (rxn09468_c)
   Octadecenoyl-CoA + 8 H2O + 8 NAD + NADPH + 8 O2 + 8 CoA ⇌ 8 NADH + NADP + 9 Acetyl-CoA + 8 H2O2 + 8 H+  (cytosol)

69. Cofactor Pool (cofactor_rxn)
   0.005 Pyridoxol + 0.005 Mn2+ + 0.005 Na+ + 0.005 Ca2+ + 0.005 BIOT + 0.005 PAN + 0.005 Folate + 0.005 Nicotinamide + 0.005 ABEE + 0.005 Riboflavin + 0.005 Thiamin + 0.005 Co2+ + 0.005 Mg + 0.005 Fe2+ + 0.005 K+ + 0.005 Cl- + 0.005 Acetyl-CoA + 0.0005 CoA + 0.0005 FAD + 0.005 NAD + 0.005 NADH + 0.005 NADP + 0.005 NADPH + 0.005 ATP + 0.005 ADP + 0.5 Phosphate + 0.005 PPi + 0.005 GTP + 0.005 GDP → Cofactor Pool  (cytosol)

70. Lumped Ornithine Synthesis (rxn33990_c), EC 1.2.1.38, 2.3.1.11, 2.6.1.11
   H2O + ATP + NADPH + Acetyl-CoA + 2 L-Glutamate → 2,5-Diaminopentanoate + NADP + ADP + Phosphate + CoA + 2-Oxoglutarate + Acetate  (cytosol)

71. Arginase (rxn30090_c)
   H2O + L-Arginine ⇌ Urea + 2,5-Diaminopentanoate  (cytosol)

72. Fatty acid oxidation (octadecanoate) (rxn10106_c)
   8 NADH + PPi + AMP + 9 Acetyl-CoA + 9 H+ + 8 FADH2 → 8 H2O + ATP + 8 NAD + 9 CoA + 8 FAD + ocdca  (cytosol)

73. fatty acid synthase (n-C18:0) (rxn09429_c)
   2 NADPH + 3 H+ + Malonyl-CoA + Palmitate → ocdca + H2O + 2 NADP + CoA + CO2  (cytosol)

74. Phospholipase A1 (phosphatidylglycerol, n-C16:0) (periplasm) (rxn09140_c), EC 3.1.1.32
   H2O + Phosphatidylglycerol dihexadecanoyl ⇌ 2-Acyl-sn-glycero-3-phosphoglycerol hexadecanoyl + H+ + Palmitate  (cytosol)

75. Lipid composition (lipid_rxn)
   0.005 Phosphatidylglycerophosphate ditetradecanoyl + 0.005 Phosphatidylglycerophosphate dihexadecanoyl + 0.005 Phosphatidylglycerol dioctadecanoyl + 0.005 Diglucosyl-1,2 dipalmitoylglycerol + 0.005 Diglucosyl-1,2 dimyristoylglycerol + 0.005 Monoglucosyl-1,2 dipalmitoylglycerol + 0.005 Monoglucosyl-1,2 dimyristoylglycerol → Lipid  (cytosol)

76. UDP-N-acetylmuramate:L-alanyl-gamma-D-glutamyl-meso-diaminopimelate-D-alanine ligase (rxn09360_c)
   L-alanine-D-glutamate-meso-2,6-diaminoheptanedioate-D-alanine + ATP + UDP-MurNAc ⇌ UDP-N-acetylmuramoyl-L-alanyl-D-gamma-glutamyl-meso-2,6-diaminopimelate-D-alanine + ADP + Phosphate + H+  (cytosol)

77. UDP-N-acetylmuramoyl-L-alanyl-D-gamma-glutamyl-meso-2,6-diaminopimelate-D-alanine L,D-carboxypeptidase (rxn09359_c)
   UDP-N-acetylmuramoyl-L-alanyl-D-gamma-glutamyl-meso-2,6-diaminopimelate-D-alanine + H2O ⇌ D-Alanine + UDP-N-acetylmuramoyl-L-alanyl-D-gamma-glutamyl-meso-2-6-diaminopimelate  (cytosol)

78. Fatty acid biosynthesis (n-C12:0) (rxn10098_c)
   10 NADPH + 10 H+ + Acetoacetyl-ACP + 4 Malonyl-acyl-carrierprotein- ⇌ 5 H2O + 10 NADP + 4 CO2 + Dodecanoyl-ACP + 4 ACP  (cytosol)

79. palmitoyl-UDP-glucosyltransferase (monoglucosyl) (rxn10280_c)
   UDP-glucose + 1,2-Diacyl-sn-glycerol dihexadecanoyl ⇌ UDP + Monoglucosyl-1,2 dipalmitoylglycerol  (cytosol)

80. palmitoyl-UDP-glucosyltransferase (diglucosyl) (rxn10271_c)
   Monoglucosyl-1,2 dipalmitoylglycerol + UDP-glucose ⇌ Diglucosyl-1,2 dipalmitoylglycerol + UDP  (cytosol)

81. NTPase (rxn38903_c), EC 3.6.1.15
   H2O + ATP → Phosphate + H+ + dGDP  (cytosol)

82. aminopeptidase (pro-gly) (rxn08133_c), EC 3.4.11.2
   L-Prolinylglycine + H2O → Glycine + 2 H+ + L-Proline  (cytosol)

83. RNA transcription (rna_rxn)
   0.5 CTP + 0.5 UTP + 2 ATP + 0.5 GTP + H2O → RNA transcription + 2 ADP + 2 Phosphate + PPi  (cytosol)

84. R08125 (rxn15721_c), EC 3.5.-.-
   Fructoselysine 6-phosphate + H2O ⇌ L-Lysine + 6-O-phosphonato-alpha-D-glucopyranose  (cytosol)

85. (E)-Octaprenyl-Diphosphate:Isopentenyl-Diphosphate Octaprenyltranstransferase (rxn05028_c), EC 2.5.1.-, 2.5.1.84, 2.5.1.85
   Isopentenyldiphosphate + Farnesylfarnesylgeraniol → Solanesyl diphosphate + PPi + H+  (cytosol)

86. OPPSYN-RXN (rxn38904_c), EC 2.5.1.-
   Isopentenyldiphosphate + Solanesyl diphosphate → (2E,6E,10E,14E,18E,22E,26E,30E,34E)-3,7,11,15,19,23,27,31,35,39-decamethyltetraconta-2,6,10,14,18,22,26,30,34,38-decaen-1-yl diphosphate + PPi + H+  (cytosol)

87. undecaprenyl-diphosphate synthase (rxn30322_c)
   Isopentenyldiphosphate + (2E,6E,10E,14E,18E,22E,26E,30E,34E)-3,7,11,15,19,23,27,31,35,39-decamethyltetraconta-2,6,10,14,18,22,26,30,34,38-decaen-1-yl diphosphate → PPi + H+ + Bactoprenyl diphosphate  (cytosol)

88. undecaprenyl-diphosphate synthase (rxn30323_c)
   (E,E,E,E,E,E,E,Z,Z) Decaprenyl diphosphate + Isopentenyldiphosphate ⇌ PPi + H+ + Bactoprenyl diphosphate  (cytosol)

89. myristoyl-UDP-glucosyltransferase (monoglucosyl) (rxn10281_c)
   UDP-glucose + 1,2-Diacyl-sn-glycerol ditetradecanoyl ⇌ UDP + Monoglucosyl-1,2 dimyristoylglycerol  (cytosol)

90. myristoyl-UDP-glucosyltransferase (diglucosyl) (rxn10272_c)
   Monoglucosyl-1,2 dimyristoylglycerol + UDP-glucose ⇌ Diglucosyl-1,2 dimyristoylglycerol + UDP  (cytosol)

91. Teichoic acid biosynthesis (teichoicacid_rxn)
   CDPglycerol + N-Acetyl-beta-D-mannosaminyl-1,4-N-acetyl-D- glucosaminyldiphosphoundecaprenol → CMP + Teichoic acid  (cytosol)

92. Gram positive cell wall biosynthesis (GmPos_cellwall)
   0.05 Teichoic acid + 1.5 generic peptidoglycan (mass) → Cell Wall polymer  (cytosol)

93. phosphatidylglycerol phosphate phosphatase (n-C16:0) (rxn09104_c), EC 3.1.3.27
   Phosphatidylglycerophosphate dihexadecanoyl + H2O ⇌ Phosphatidylglycerol dihexadecanoyl + Phosphate + H+  (cytosol)

94. fatty acid synthase (n-C14:0) (rxn09437_c)
   2 NADPH + 3 H+ + Malonyl-CoA + ddca → Myristic acid + H2O + 2 NADP + CoA + CO2  (cytosol)

95. Biotin synthase (rxn12868_c)
   H2O + ATP + 2 NAD + H2S + Dethiobiotin → 2 NADH + PPi + AMP + 3 H+ + BIOT  (cytosol)

96. Utp-Monosaccharide-1-Phosphate Uridylyltransferase (rxn35670_c), EC 2.7.7.64
   UTP + N-Acetyl-D-glucosamine1-phosphate ⇌ PPi + UDP-N-acetyl-D-mannosamine  (cytosol)

97. Decaprenyl diphosphate synthase (rxn39069_c)
   7 Isopentenyldiphosphate + Farnesyldiphosphate ⇌ (E,E,E,E,E,E,E,Z,Z) Decaprenyl diphosphate + 7 PPi + 7 H+  (cytosol)

98. Myristicoyl-CoA desaturase (n-C14:0CoA -> n-C14:1CoA) (rxn09460_c)
   NADPH + O2 + 2 H+ + Myristoyl-CoA ⇌ 2 H2O + NADP + Tetradecenoyl-CoA  (cytosol)

99. Inositol-pentakisphosphate 2-kinase (rxn13012_c)
   6 ATP + L-Inositol → 6 ADP + 6 H+ + Phytate  (cytosol)

100. Lipopolysaccharide synthesis (Ecoli) (rxn10088_c)
   2 UDP-glucose + 4 H+ + 2 CDPethanolamine + 3 CMP-KDO + kdo2-lipid a + 3 ADP-L-glycero-D-manno-heptose ⇌ lipopolysaccharide (Ecoli) + 3 ADP + 2 UDP + 3 CMP + 2 CDP  (cytosol)

101. Gram negative cell wall biosynthesis (GmNeg_cellwall)
   0.05 generic peptidoglycan (mass) + 2 lipopolysaccharide (Ecoli) → Cell Wall polymer  (cytosol)

102. Peptidoglycan synthesis (peptidoglycan_rxn)
   Undecaprenyl-diphospho-N-acetylmuramoyl-(N-acetylglucosamine)-L-alanyl-gamma-D-glutamyl-L-lysyl-D-alanyl-D-alanine + Undecaprenyl-diphospho-N-acetylmuramoyl--N-acetylglucosamine-L-ala-D-glu-meso-2-6-diaminopimeloyl-D-ala-D-ala + 4 ATP + H2O → generic peptidoglycan (mass) + Bactoprenyl diphosphate + 0.5 D-Alanine + 4 ADP + 4 Phosphate  (cytosol)

103. DNA replication (dna_rxn)
   dATP + 0.5 dCTP + TTP + 0.5 dGTP + 4 ATP + H2O → DNA replication + 4 ADP + 4 Phosphate + PPi  (cytosol)

104. Hydrogen selenide:NADP+ oxidoreductase (rxn06418_c), EC 1.8.1.2
   3 H2O + 3 NADPH + Selenide ⇌ 3 NADP + 10 H+ + Selenite  (cytosol)